A KEGG organism pathway
Organism: Pseudomonas chlororaphis PCL1606 (Prokaryotes > Bacteria > other Gammaproteobacteria > Pseudomonas)
Genes are placed on KEGG's reference pathway by orthology. The organism may not use every step.
Only part of this genome's gene assignments is listed here.

## Reaction sequence 1
(1) Chorismate <=> 4-Hydroxybenzoate. 4-Hydroxybenzoate + Pyruvate <=> Chorismate (R01302, EC 4.1.3.40). Catalysed by chorismate lyase: PCL1606_01030.
(2) 4-Hydroxybenzoate + all-trans-Polyprenyl diphosphate => 4-Hydroxy-3-polyprenylbenzoate. all-trans-Polyprenyl diphosphate + 4-Hydroxybenzoate <=> 4-Hydroxy-3-polyprenylbenzoate + Diphosphate (R05000, EC 2.5.1.39). Catalysed by 4-hydroxybenzoate polyprenyltransferase: PCL1606_01020.
(3) 4-Hydroxy-3-polyprenylbenzoate => 2-Polyprenylphenol. 2-Polyprenylphenol + CO2 <=> 4-Hydroxy-3-polyprenylbenzoate (R04985, EC 4.1.1.98). Catalysed by 4-hydroxy-3-polyprenylbenzoate decarboxylase: PCL1606_02440; flavin prenyltransferase: PCL1606_07990.
(4) 2-Polyprenylphenol => 2-Polyprenyl-6-hydroxyphenol. 2-Polyprenylphenol + NADPH + H+ + Oxygen <=> 2-Polyprenyl-6-hydroxyphenol + NADP+ + H2O (R08768, EC 1.14.13.240). Catalysed by 2-polyprenylphenol 6-hydroxylase: PCL1606_02610.
(5) 2-Polyprenyl-6-hydroxyphenol => 2-Polyprenyl-6-methoxyphenol. 2-Polyprenyl-6-hydroxyphenol + S-Adenosyl-L-methionine <=> 2-Polyprenyl-6-methoxyphenol + S-Adenosyl-L-homocysteine (R08769, EC 2.1.1.222). Catalysed by 2-polyprenyl-6-hydroxyphenyl methylase / 3-demethylubiquinone-9 3-methyltransferase: PCL1606_18560.
(6) 2-Polyprenyl-6-methoxyphenol => 2-Methoxy-6-all-trans-polyprenyl-1,4-benzoquinol. 2-Polyprenyl-6-methoxyphenol + Oxygen <=> 2-Methoxy-6-all-trans-polyprenyl-1,4-benzoquinol + H2O (R12658, EC 1.14.13.-). Catalysed by 2-octaprenyl-6-methoxyphenol hydroxylase: PCL1606_02600.
(7) 2-Methoxy-6-all-trans-polyprenyl-1,4-benzoquinol => 5-Methoxy-2-methyl-3-(all-trans-polyprenyl)benzene-1,4-diol. S-Adenosyl-L-methionine + 2-Methoxy-6-all-trans-polyprenyl-1,4-benzoquinol <=> S-Adenosyl-L-homocysteine + 5-Methoxy-2-methyl-3-(all-trans-polyprenyl)benzene-1,4-diol (R09737, EC 2.1.1.201). Catalysed by demethylmenaquinone methyltransferase / 2-methoxy-6-polyprenyl-1,4-benzoquinol methylase: PCL1606_56580.
(8) 5-Methoxy-2-methyl-3-(all-trans-polyprenyl)benzene-1,4-diol => 3-Demethylubiquinol. 5-Methoxy-2-methyl-3-(all-trans-polyprenyl)benzene-1,4-diol + Reduced acceptor + Oxygen <=> 3-Demethylubiquinol + Acceptor + H2O (R12067, EC 1.14.99.60). Catalysed by 3-demethoxyubiquinol 3-hydroxylase: PCL1606_06700.
(9) 3-Demethylubiquinol => Ubiquinol. S-Adenosyl-L-methionine + 3-Demethylubiquinol <=> S-Adenosyl-L-homocysteine + Ubiquinol (R12657, EC 2.1.1.64). Catalysed by 2-polyprenyl-6-hydroxyphenyl methylase / 3-demethylubiquinone-9 3-methyltransferase: PCL1606_18560.

## Further reactions
- Chorismate <=> Isochorismate (R01717, EC 5.4.4.2). Catalysed by salicylate biosynthesis isochorismate synthase: PCL1606_27810.
- 1,4-Dihydroxy-2-naphthoyl-CoA => 1,4-Dihydroxy-2-naphthoate. 1,4-Dihydroxy-2-naphthoyl-CoA + H2O <=> 1,4-Dihydroxy-2-naphthoate + CoA (R07262, EC 3.1.2.28). Catalysed by 1,4-dihydroxy-2-naphthoyl-CoA hydrolase: PCL1606_43480.
- Demethylmenaquinol => Menaquinol. Demethylmenaquinol + S-Adenosyl-L-methionine <=> Menaquinol + S-Adenosyl-L-homocysteine (R09736, EC 2.1.1.163). Catalysed by demethylmenaquinone methyltransferase / 2-methoxy-6-polyprenyl-1,4-benzoquinol methylase: PCL1606_56580.
- Phylloquinone => Phylloquinol. Phylloquinone + NADH + H+ <=> Phylloquinol + NAD+ (R03816, EC 1.6.5.2). Catalysed by NAD(P)H dehydrogenase (quinone): PCL1606_26290, PCL1606_26430, PCL1606_34580, PCL1606_37520, PCL1606_53290; NAD(P)H dehydrogenase (quinone): PCL1606_17240, PCL1606_25700, PCL1606_26240.
- Links 2-Polyprenyl-3-methyl-6-methoxy-1,4-benzoquinone and 2-Polyprenyl-3-methyl-5-hydroxy-6-methoxy-1,4-benzoquinone. 2-Polyprenyl-3-methyl-6-methoxy-1,4-benzoquinone + Reduced acceptor + Oxygen <=> 2-Polyprenyl-3-methyl-5-hydroxy-6-methoxy-1,4-benzoquinone + Acceptor + H2O (R08775, EC 1.14.13.-). Catalysed by 3-demethoxyubiquinol 3-hydroxylase: PCL1606_06700.
- Menaquinone => Menaquinol. Menaquinone + H+ + NADH <=> Menaquinol + NAD+ (R02964, EC 1.6.5.2). Catalysed by NAD(P)H dehydrogenase (quinone): PCL1606_26290, PCL1606_26430, PCL1606_34580, PCL1606_37520, PCL1606_53290; NAD(P)H dehydrogenase (quinone): PCL1606_17240, PCL1606_25700, PCL1606_26240.
- 3-(4-Hydroxyphenyl)pyruvate => Homogentisate. 3-(4-Hydroxyphenyl)pyruvate + Oxygen <=> Homogentisate + CO2 (R02521, EC 1.13.11.27). Catalysed by 4-hydroxyphenylpyruvate dioxygenase: PCL1606_26850.
- 4-Hydroxybenzoyl-CoA => 4-Hydroxybenzoate. 4-Hydroxybenzoyl-CoA + H2O <=> 4-Hydroxybenzoate + CoA (R01301, EC 3.1.2.23). Catalysed by 4-hydroxybenzoyl-CoA thioesterase: PCL1606_15020.
- 2-Polyprenyl-6-methoxyphenol + Oxygen <=> 2-Polyprenyl-6-methoxy-1,4-benzoquinone + H2O (R08773, EC 1.14.13.-). Catalysed by 2-octaprenyl-6-methoxyphenol hydroxylase: PCL1606_02600.
- 2-Polyprenyl-6-methoxy-1,4-benzoquinone + S-Adenosyl-L-methionine <=> 2-Polyprenyl-3-methyl-6-methoxy-1,4-benzoquinone + S-Adenosyl-L-homocysteine (R08774). Catalysed by demethylmenaquinone methyltransferase / 2-methoxy-6-polyprenyl-1,4-benzoquinol methylase: PCL1606_56580.

The pathway described above: Ubiquinone and other terpenoid-quinone biosynthesis - Pseudomonas chlororaphis PCL1606
KEGG pathway pcz00130
Class: Metabolism > Metabolism of cofactors and vitamins

## Modules complete in this genome
- Ubiquinone biosynthesis, prokaryotes, chorismate (+ polyprenyl-PP) => ubiquinol (M00117)
